A KEGG organism pathway
Organism: Helicobacter pylori oki422 (Prokaryotes > Bacteria > Campylobacterota > Helicobacter)
The steps and any description are KEGG's general ones. This genome's genes are matched to them by orthology.

Genes:
- HPOKI422_07835: arginase [K01476; EC 3.5.3.1]
- HPOKI422_07995: ubiquinol cytochrome

The pathway described above: Efferocytosis - Helicobacter pylori oki422
KEGG pathway hpyf04148
Class: Cellular Processes > Transport and catabolism
